photorespiration in Acidaminococcus fermentans DSM 20731
Subsystem of Generated by homology with MetaCyc database (JunGeng/Microbiota-D3), a genome-scale metabolic model of Acidaminococcus fermentans DSM 20731. It holds 3 reactions and 3 genes.

- 2-phosphoglycolate + H2O => glycolate + phosphate in the system. phosphoglycolate phosphatase;2-phosphoglycerate phosphatase (EC 3.1.3.18), encoded by ACFER_RS09640.
- glycolate + oxygen => glyoxylate + hydrogen peroxide in the system. glycolate oxidase (EC 1.1.3.15), encoded by ACFER_RS07625.
- L-serine + H4PteGlun <=> glycine + (-)CH2H4folate + H2O in the system. serine hydroxymethyltransferase;5,10-methylenetetrahydrofolate:glycine hydroxymethyltransferase (EC 2.1.2.1), encoded by glyA.

Genes: ACFER_RS09640, glyA, ACFER_RS07625